Aminosugar metabolism in Helicobacter pylori HP250AFiii
Subsystem of AGORA2 Helicobacter pylori HP250AFiii, a genome-scale metabolic model of Helicobacter pylori HP250AFiii, version 2.01. It holds 10 reactions and 12 genes.
Reactions are grouped by the subsystem they have in other AGORA2 strains.

- N-acetyl-D-glucosamine 6-phosphate(2-) <-> N-Acetyl-D-glucosamine 1-phosphate in the cytoplasm. Phosphoacetylglucosamine Mutase (EC 5.4.2.3), encoded by WP_001949648.1 or HMPREF1439_RS07125.
- N-Acetyl-D-glucosamine 1-phosphate + proton + UTP -> Diphosphate + UDP-N-acetyl-alpha-D-glucosamine(2-) in the cytoplasm. UDP-N-Acetylglucosamine Diphosphorylase (EC 2.7.7.23), encoded by 1159067.3.227_5_4.peg.
- UDP-N-acetyl-alpha-D-glucosamine(2-) <-> UDP-N-acetyl-D-galactosamine(2-) in the cytoplasm. UDP-N-Acetylglucosamine 4-Epimerase (EC 5.1.3.7), encoded by WP_001186054.1 or HMPREF1439_RS08670.
- (R)-3-Hydroxytetradecanoyl-[acyl-carrier protein] + UDP-N-acetyl-alpha-D-glucosamine(2-) <-> acyl carrier protein + UDP-3-O-(3-hydroxytetradecanoyl)-N-acetylglucosamine in the cytoplasm. UDP-N-acetylglucosamine acyltransferase (EC 2.3.1.129), encoded by WP_001950284.1 or HMPREF1439_RS08255.
- Phosphoenolpyruvate + UDP-N-acetyl-alpha-D-glucosamine(2-) <-> hydrogenphosphate + UDP-N-acetyl-3-O-(1-carboxyvinyl)-D-glucosamine in the cytoplasm. UDP-N-acetylglucosamine 1-carboxyvinyltransferase (EC 2.5.1.7), encoded by HMPREF1439_RS05345 or WP_001949609.1.
- N-acetyl-D-mannosamine 6-phosphate(2-) + Water + Phosphoenolpyruvate -> N-Acetylneuraminate 9-phosphate + hydrogenphosphate in the cytoplasm. N-Acetylneuraminate 9-Phosphate Pyruvate-Lyase (Pyruvate-Phosphorylating) (EC 2.5.1.57), encoded by WP_001949763.1.
- N-acetyl-D-mannosamine + Water + Phosphoenolpyruvate -> N-acetylneuraminate + hydrogenphosphate in the cytoplasm. N-acetylneuraminate synthase (EC 2.5.1.56, 4.1.3.19), encoded by WP_001949763.1.
- N-acetylneuraminate + CTP -> CMP-N-acetyl-beta-neuraminate(2-) + Diphosphate in the cytoplasm. CMP Sialic Acid Synthase (EC 2.7.7.43), encoded by HMPREF1439_RS09480.
- UDP-glucosamine <-> UDP-galactosamine in the cytoplasm. UDPglucosamine 4-epimerase, encoded by HMPREF1439_RS08670 or WP_001186054.1.
- D-Fructose 6-phosphate + L-glutamine -> D-Glucosamine 6-phosphate + L-glutamate in the cytoplasm. Glutamine-Fructose-6-Phosphate Transaminase (EC 2.6.1.16), encoded by 1159067.3.893.peg.

Genes: WP_001949648.1, HMPREF1439_RS07125, WP_001949763.1, HMPREF1439_RS09480, HMPREF1439_RS08670, WP_001186054.1, 1159067.3.893.peg, WP_001950284.1, HMPREF1439_RS08255, HMPREF1439_RS05345, WP_001949609.1, 1159067.3.227_5_4.peg